One subsystem of ZS_bin_11_pep (JianfengLiu1/Biohydrogen_GEMs_iMeta), a genome-scale metabolic model of an organism or community that the file does not name: 5 reactions and 5 genes.
The model file names no subsystems; reactions are grouped by the subsystem or pathway that their identifiers have in BiGG, VMH, KEGG or MetaCyc, so a group may be only a fragment of its pathway.

1. Alanyl aminopeptidase (cys-gly), EC 3.4.11.1, 3.4.11.2, 3.4.11.23, 3.4.13.-, 3.4.13.18
   Cys Gly + H2O → L-Cysteine + Glycine  (cytosol)
   Genes: ZS_bin_11_GM000051 or ZS_bin_11_GM001008

2. Cysteine Desulfhydrase, EC 4.4.1.1, 4.4.1.28, 4.4.1.8
   L-Cysteine + H2O → Hydrogen sulfide + Ammonium + Pyruvate  (cytosol)
   Genes: ZS_bin_11_GM000643

3. Phosphoadenylyl-sulfate reductase (thioredoxin), EC 1.8.4.8
   3'-Phosphoadenylyl sulfate + Reduced thioredoxin → 2 H+ + Adenosine 3',5'-bisphosphate + Sulfite + Oxidized thioredoxin  (cytosol)

4. 3',5'-bisphosphate nucleotidase, EC 3.1.3.7, 3.1.3.97
   H2O + Adenosine 3',5'-bisphosphate → AMP + Phosphate  (cytosol)
   Genes: ZS_bin_11_GM000528

5. Serine O-acetyltransferase, EC 2.3.1.30
   Acetyl-CoA + L-Serine ⇌ O-Acetyl-L-serine + CoA  (cytosol)
   Genes: ZS_bin_11_GM000116

Genes: ZS_bin_11_GM000051, ZS_bin_11_GM001008, ZS_bin_11_GM000528, ZS_bin_11_GM000643, ZS_bin_11_GM000116

Subsystem: Cysteine Metabolism